Fatty acid biosynthesis - Methylomonas sp. DH-1
KEGG pathway mdh00061
Organism: Methylomonas sp. DH-1 (Prokaryotes > Bacteria > other Gammaproteobacteria > Methylomonas)
Genes are placed on KEGG's reference pathway by orthology. The organism may not use every step.
Only part of this genome's gene assignments is listed here.
Class: Metabolism > Lipid metabolism

## Reactions
- Acetoacetyl-[acp] <=> (3R)-3-Hydroxybutanoyl-[acyl-carrier protein]. (3R)-3-Hydroxybutanoyl-[acyl-carrier protein] + NADP+ <=> Acetoacetyl-[acp] + NADPH + H+ (R04533, EC 1.1.1.100). Catalysed by 3-oxoacyl-[acyl-carrier protein] reductase: fabG (AYM39_05220), fabG (AYM39_06610).
- 3-Oxohexanoyl-[acp] <=> (3R)-3-Hydroxyhexanoyl-[acyl-carrier protein]. (3R)-3-Hydroxyhexanoyl-[acyl-carrier protein] + NADP+ <=> 3-Oxohexanoyl-[acp] + NADPH + H+ (R04953, EC 1.1.1.100). Catalysed by 3-oxoacyl-[acyl-carrier protein] reductase: fabG.
- 3-Oxooctanoyl-[acp] <=> (3R)-3-Hydroxyoctanoyl-[acyl-carrier protein]. (3R)-3-Hydroxyoctanoyl-[acyl-carrier protein] + NADP+ <=> 3-Oxooctanoyl-[acp] + NADPH + H+ (R04536, EC 1.1.1.100). Catalysed by 3-oxoacyl-[acyl-carrier protein] reductase: fabG.
- 3-Oxodecanoyl-[acp] <=> (3R)-3-Hydroxydecanoyl-[acyl-carrier protein]. (3R)-3-Hydroxydecanoyl-[acyl-carrier protein] + NADP+ <=> 3-Oxodecanoyl-[acp] + NADPH (R04534, EC 1.1.1.100). Catalysed by 3-oxoacyl-[acyl-carrier protein] reductase: fabG.
- 3-Oxododecanoyl-[acp] <=> (3R)-3-Hydroxydodecanoyl-[acyl-carrier protein]. (3R)-3-Hydroxydodecanoyl-[acyl-carrier protein] + NADP+ <=> 3-Oxododecanoyl-[acp] + NADPH + H+ (R04964, EC 1.1.1.100). Catalysed by 3-oxoacyl-[acyl-carrier protein] reductase: fabG.
- 3-Oxotetradecanoyl-[acp] <=> (3R)-3-Hydroxytetradecanoyl-[acyl-carrier protein]. (3R)-3-Hydroxytetradecanoyl-[acyl-carrier protein] + NADP+ <=> 3-Oxotetradecanoyl-[acp] + NADPH + H+ (R04566, EC 1.1.1.100). Catalysed by 3-oxoacyl-[acyl-carrier protein] reductase: fabG.
- 3-Oxohexadecanoyl-[acp] <=> (3R)-3-Hydroxypalmitoyl-[acyl-carrier protein]. (3R)-3-Hydroxypalmitoyl-[acyl-carrier protein] + NADP+ <=> 3-Oxohexadecanoyl-[acp] + NADPH + H+ (R04543, EC 1.1.1.100). Catalysed by 3-oxoacyl-[acyl-carrier protein] reductase: fabG.
- Acetyl-CoA <=> Malonyl-CoA. ATP + Acetyl-CoA + HCO3- <=> ADP + Orthophosphate + Malonyl-CoA (R00742, EC 6.4.1.2). Catalysed by acetyl-CoA carboxylase carboxyl transferase subunit alpha: AYM39_04415.
- Hexadecanoic acid => Palmitoyl-CoA. ATP + Hexadecanoic acid + CoA <=> AMP + Palmitoyl-CoA + Diphosphate (R01280, EC 6.2.1.3). Catalysed by long-chain-fatty-acid---CoA ligase: AYM39_07320.
- 3-Oxoacyl-[acyl-carrier protein] <=> (3R)-3-Hydroxyacyl-[acyl-carrier protein]. (3R)-3-Hydroxyacyl-[acyl-carrier protein] + NADP+ <=> 3-Oxoacyl-[acyl-carrier protein] + NADPH + H+ (R02767, EC 1.1.1.100). Catalysed by 3-oxoacyl-[acyl-carrier protein] reductase: fabG.
- 3-Oxostearoyl-[acp] <=> (3R)-3-Hydroxyoctadecanoyl-[acyl-carrier protein]. 3-Oxostearoyl-[acp] + NADPH + H+ <=> (3R)-3-Hydroxyoctadecanoyl-[acyl-carrier protein] + NADP+ (R07763, EC 1.1.1.100). Catalysed by 3-oxoacyl-[acyl-carrier protein] reductase: fabG.
- Long-chain fatty acid => Long-chain acyl-CoA. ATP + Long-chain fatty acid + CoA <=> AMP + Diphosphate + Long-chain acyl-CoA (R00390, EC 6.2.1.3). Catalysed by long-chain-fatty-acid---CoA ligase: AYM39_07320.

## Modules complete in this genome
- beta-Oxidation, acyl-CoA synthesis (M00086)
- Fatty acid biosynthesis, elongation (M00083)
